AGORA2 Staphylococcus aureus subsp aureus IS 105: Fructose and mannose metabolism
Organism: Staphylococcus aureus subsp aureus IS 105
6 reactions and 5 genes.

- D-Fructose 1-phosphate <=> Dihydroxyacetone phosphate + D-Glyceraldehyde in the cytosol. D-Fructose 1-Phosphate D-Glyceraldehyde-3-Phosphate-Lyase (EC 4.1.2.13), no gene assigned.
- ATP + D-Mannose => ADP + proton + D-Mannose 6-phosphate in the cytosol. Hexokinase (D-Mannose:ATP) (EC 2.7.1.1, 2.7.1.7), no gene assigned.
- D-Mannose 6-phosphate <=> D-Fructose 6-phosphate in the cytosol. Mannose-6-Phosphate Isomerase (EC 5.3.1.8), encoded by IS105_RS14435 or IS105_RS10665.
- D-Mannitol 1-phosphate + Nicotinamide adenine dinucleotide <=> D-Fructose 6-phosphate + proton + Nicotinamide adenine dinucleotide - reduced in the cytosol. mannitol-1-phosphate 5-dehydrogenase (EC 1.1.1.17), encoded by IS105_RS10600.
- D-Mannose 1-phosphate <=> D-Mannose 6-phosphate in the cytosol. Phosphomannomutase (EC 5.4.2.8), encoded by IS105_RS08045.
- ATP + D-Fructose => ADP + D-Fructose 6-phosphate + proton in the cytosol. Hexokinase (D-Fructose:ATP) (EC 2.7.1.1, 2.7.1.4), encoded by IS105_RS07450.